ModelinRefCondition_adcobhex_c (bgoli/cbmpy-dev): Transport, Outer Membrane Porin
Organism: an organism or community that the file does not name
44 reactions.
The model file names no subsystems; reactions are grouped by the subsystem or pathway that their identifiers have in BiGG, VMH, KEGG or MetaCyc, so a group may be only a fragment of its pathway.

1. calcium (Ca+2) transport via diffusion (extracellular to periplasm) (CA2tex), EC 3.6.3.8
   Calcium [extracellular space] ⇌ Calcium [periplasm]

2. L-glutamate transport via diffusion (extracellular to periplasm) (GLUtex)
   L-Glutamate [extracellular space] ⇌ L-Glutamate [periplasm]

3. Glycine transport via diffusion (extracellular to periplasm) (GLYtex)
   Glycine [extracellular space] ⇌ Glycine [periplasm]

4. L-glutamine transport via diffusion (extracellular to periplasm) (GLNtex)
   L-Glutamine [extracellular space] ⇌ L-Glutamine [periplasm]

5. iron (II) transport via diffusion (extracellular to periplasm) (FE2tex)
   Fe2+ [extracellular space] ⇌ Fe2+ [periplasm]

6. molybdate transport via diffusion (extracellular to periplasm) (MOBDtex)
   Molybdate [extracellular space] ⇌ Molybdate [periplasm]

7. H2O transport via diffusion (extracellular to periplasm) (H2Otex)
   H2O [extracellular space] ⇌ H2O [periplasm]

8. proton transport via diffusion (extracellular to periplasm) (Htex)
   H+ [extracellular space] ⇌ H+ [periplasm]

9. Malate transport via diffusion (extracellular to periplasm) (MALtex)
   L-Malate [extracellular space] ⇌ L-Malate [periplasm]

10. pyruvate transport via diffusion (extracellular to periplasm) (PYRtex)
   Pyruvate [extracellular space] ⇌ Pyruvate [periplasm]

11. alpha-ketoglutarate transport via diffusion (extracellular to periplasm) (AKGtex)
   2-Oxoglutarate [extracellular space] ⇌ 2-Oxoglutarate [periplasm]

12. hydrogen transport (H2tex)
   H2 [extracellular space] ⇌ H2 [periplasm]

13. sucrose transport transport via diffusion (extracellular to periplasm) (SUCRtex)
   Sucrose [extracellular space] ⇌ Sucrose [periplasm]

14. glucose transport via diffusion (extracellular to periplasm) (GLCtex)
   D-Glucose [extracellular space] ⇌ D-Glucose [periplasm]

15. L-leucine transport via diffusion (extracellular to periplasm) (LEUtex)
   L-Leucine [extracellular space] ⇌ L-Leucine [periplasm]

16. copper (Cu+2) transport via diffusion (extracellular to periplasm) (CU2tex)
   Cu2+ [extracellular space] ⇌ Cu2+ [periplasm]

17. L-alanine transport via diffusion (extracellular to periplasm) (ALAtex)
   L-Alanine [extracellular space] ⇌ L-Alanine [periplasm]

18. ammonia transport via diffusion (extracellular to periplasm) (NH4tex)
   Ammonium [extracellular space] ⇌ Ammonium [periplasm]

19. L-arginine transport via diffusion (extracellular to periplasm) (ARGtex)
   L-Arginine [extracellular space] ⇌ L-Arginine [periplasm]

20. sulfate transport via diffusion (extracellular to periplasm) (SO4tex)
   Sulfate [extracellular space] ⇌ Sulfate [periplasm]

21. spermidine transport via diffusion (extracellular to periplasm) (SPMDtex)
   Spermidine [extracellular space] ⇌ Spermidine [periplasm]

22. L-proline transport via diffusion (extracellular to periplasm) (PROtex)
   L-Proline [extracellular space] ⇌ L-Proline [periplasm]

23. putrescine transport via diffusion (extracellular to periplasm) (PTRCtex)
   Putrescine [extracellular space] ⇌ Putrescine [periplasm]

24. Ethanol transport via diffusion (extracellular to periplasm) (ETOHtex)
   Ethanol [extracellular space] ⇌ Ethanol [periplasm]

25. L-histidine transport via diffusion (extracellular to periplasm) (HIStex)
   L-Histidine [extracellular space] ⇌ L-Histidine [periplasm]

26. oxygen transport via diffusion (extracellular to periplasm) (O2tex)
   O2 [extracellular space] ⇌ O2 [periplasm]

27. iron (III) transport via diffusion (extracellular to periplasm) (FE3tex)
   Fe3+ [extracellular space] ⇌ Fe3+ [periplasm]

28. acetate transport via diffusion (extracellular to periplasm) (ACtex)
   Acetate [extracellular space] ⇌ Acetate [periplasm]

29. Manganese (Mn+2) transport via diffusion (extracellular to periplasm) (MNtex)
   Mn2+ [extracellular space] ⇌ Mn2+ [periplasm]

30. sodium transport via diffusion (extracellular to periplasm) (NAtex)
   Sodium [extracellular space] ⇌ Sodium [periplasm]

31. L-lysine transport via diffusion (extracellular to periplasm) (LYStex)
   L-Lysine [extracellular space] ⇌ L-Lysine [periplasm]

32. Urea transport via diffusion (extracellular to periplasm) (UREAtex)
   Urea [extracellular space] ⇌ Urea [periplasm]

33. nitrate transport via diffusion (extracellular to periplasm) (NO3tex)
   Nitrate [extracellular space] ⇌ Nitrate [periplasm]

34. fumarate transport via diffusion (extracellular to periplasm) (FUMtex)
   Fumarate [extracellular space] ⇌ Fumarate [periplasm]

35. D-fructose transport via diffusion (extracellular to periplasm) (FRUtex)
   D-Fructose [extracellular space] ⇌ D-Fructose [periplasm]

36. cobalt (Co+2) transport via diffusion (extracellular to periplasm) (COBALT2tex)
   Co2+ [extracellular space] ⇌ Co2+ [periplasm]

37. succinate transport via diffusion (extracellular to periplasm) (SUCCtex)
   Succinate [extracellular space] ⇌ Succinate [periplasm]

38. Cyanate transport via diffusion (extracellular to periplasm) (CYNTtex)
   Cyanate [extracellular space] ⇌ Cyanate [periplasm]

39. phosphate transport via diffusion (extracellular to periplasm) (PItex)
   Phosphate [extracellular space] ⇌ Phosphate [periplasm]

40. citrate transport via diffusion (extracellular to periplasm) (CITtex)
   Citrate [extracellular space] ⇌ Citrate [periplasm]

41. L-serine transport via diffusion (extracellular to periplasm) (SERtex)
   L-Serine [extracellular space] ⇌ L-Serine [periplasm]

42. CO2 transport via diffusion (extracellular to periplasm) (CO2tex)
   CO2 [extracellular space] ⇌ CO2 [periplasm]

43. zinc (Zn+2) transport via diffusion (extracellular to periplasm) (Zn2tex)
   Zinc [extracellular space] ⇌ Zinc [periplasm]

44. magnesium (Mg+2) transport via diffusion (extracellular to periplasm) (MG2tex)
   magnesium [extracellular space] ⇌ magnesium [periplasm]